Pyrimidine metabolism in Didymococcus colitermitum TAV2
Subsystem of EMBL GEMs Didymococcus colitermitum TAV2, a genome-scale metabolic model of Didymococcus colitermitum TAV2. It holds 4 reactions and 4 genes.
The model file names no subsystems; reactions are grouped by the subsystem or pathway that their identifiers have in BiGG, VMH, KEGG or MetaCyc, so a group may be only a fragment of its pathway.

1. DCMP deaminase, EC 3.5.4.12
   DCMP + H+ + H2O <=> DUMP + Ammonium  (cytosol)
   Genes: WP_043586180.1

2. DCTP deaminase, EC 3.5.4.13
   CTP + H+ + H2O => Ammonium + UTP  (cytosol)
   Genes: WP_043587103.1

3. Pyruvate kinase(5), EC 2.7.1.40
   H+ + IDP + Phosphoenolpyruvate => ITP + Pyruvate  (cytosol)
   Genes: WP_043587757.1

4. Pyrimidine-nucleoside phosphorylase (cytosine), EC 2.4.2.2
   Cytosine + Alpha-D-Ribose 1-phosphate => Cytidine + Phosphate  (cytosol)
   Genes: WP_043583845.1

Genes: WP_043586180.1, WP_043587103.1, WP_043587757.1, WP_043583845.1